Purine catabolism in Staphylococcus aureus M0391
Subsystem of AGORA2 Staphylococcus aureus M0391, a genome-scale metabolic model of Staphylococcus aureus M0391, version 2.01. It holds 10 reactions and 9 genes.

- 5-amino-1-(5-phospho-D-ribosyl)imidazole-4-carboxylate + H+ => 5-amino-1-(5-phospho-D-ribosyl)imidazole + CO2 in the cytosol. 5aizc decarboxylase (EC 4.1.1.21), encoded by (SYW_RS12025 and SYW_RS12020) or SYW_RS12025 or SYW_RS12020.
- Adenosine + H2O => Adenine + D-ribose in the cytosol. adenosine hydrolase (EC 3.2.2.8), encoded by SYW_RS07950.
- 2-deoxyadenosine + phosphate <=> 2-Deoxy-D-ribose 1-phosphate + Adenine in the cytosol. Purine-Nucleoside Phosphorylase (Deoxyadenosine) (EC 2.4.2.1), encoded by SYW_RS07425 or SYW_RS17635.
- Deoxyguanosine + phosphate <=> 2-Deoxy-D-ribose 1-phosphate + Guanine in the cytosol. Purine-Nucleoside Phosphorylase (Deoxyguanosine) (EC 2.4.2.1, 2.4.2.4), encoded by SYW_RS17635 or SYW_RS07425.
- Deoxyinosine + phosphate <=> 2-Deoxy-D-ribose 1-phosphate + Hypoxanthine in the cytosol. Purine-Nucleoside Phosphorylase (Deoxyinosine) (EC 2.4.2.1, 2.4.2.4), encoded by SYW_RS07425 or SYW_RS17635.
- Inosine + phosphate <=> Hypoxanthine + alpha-D-Ribose 1-phosphate in the cytosol. Purine-Nucleoside Phosphorylase (Inosine) (EC 2.4.2.1, 2.4.2.15), encoded by SYW_RS07425 or SYW_RS17635.
- Guanosine + phosphate <=> Guanine + alpha-D-Ribose 1-phosphate in the cytosol. Purine-Nucleoside Phosphorylase (Guanosine) (EC 2.4.2.1, 2.4.2.15), encoded by SYW_RS17635 or SYW_RS07425.
- H2O + IMP => Inosine + phosphate in the cytosol. 5-Nucleotidase (IMP) (EC 3.1.3.5, 3.1.3.99), encoded by SYW_RS06930.
- 5-Phospho-alpha-D-ribose 1-diphosphate + Xanthine => Diphosphate + Xanthosine 5-phosphate in the cytosol. xanthine phosphoribosyltransferase (EC 2.4.2.22, 2.4.2.8), encoded by 1157027.3.923.peg.
- Diphosphate + Xanthosine 5-phosphate <=> 5-Phospho-alpha-D-ribose 1-diphosphate + Xanthine in the cytosol. Xanthine phosphoribosyltransferase, reversible (EC 2.4.2.22, 2.4.2.8), encoded by SYW_RS09145 or SYW_RS08645.

Genes: SYW_RS12025, SYW_RS12020, SYW_RS07950, SYW_RS06930, SYW_RS07425, SYW_RS17635, 1157027.3.923.peg, SYW_RS09145, SYW_RS08645